A KEGG organism pathway
Organism: Halorubrum sp. CBA1229 (Prokaryotes > Archaea > Methanobacteriota > Halorubrum)
The steps and any description are KEGG's general ones. This genome's genes are matched to them by orthology.

## Reaction sequence 1
1) D-Fructose 6-phosphate => D-Glucosamine 6-phosphate. L-Glutamine + D-Fructose 6-phosphate <=> L-Glutamate + D-Glucosamine 6-phosphate (R00768, EC 2.6.1.16). Catalysed by glutamine---fructose-6-phosphate transaminase (isomerizing): glmS (Hrr1229_001600).
2) D-Glucosamine 6-phosphate <=> alpha-D-Glucosamine 1-phosphate. alpha-D-Glucosamine 1-phosphate <=> D-Glucosamine 6-phosphate (R02060, EC 5.4.2.10). Catalysed by phosphoglucosamine mutase: glmM (Hrr1229_001625).
3) alpha-D-Glucosamine 1-phosphate => N-Acetyl-alpha-D-glucosamine 1-phosphate. Acetyl-CoA + alpha-D-Glucosamine 1-phosphate <=> CoA + N-Acetyl-alpha-D-glucosamine 1-phosphate (R05332, EC 2.3.1.157). Catalysed by UDP-N-acetylglucosamine diphosphorylase / glucose-1-phosphate thymidylyltransferase / UDP-N-acetylgalactosamine diphosphorylase / glucosamine-1-phosphate N-acetyltransferase / galactosamine-1-phosphate N-acetyltransferase: Hrr1229_001610.
4) N-Acetyl-alpha-D-glucosamine 1-phosphate => UDP-N-acetyl-alpha-D-glucosamine. UTP + N-Acetyl-alpha-D-glucosamine 1-phosphate <=> Diphosphate + UDP-N-acetyl-alpha-D-glucosamine (R00416, EC 2.7.7.23). Catalysed by UDP-N-acetylglucosamine diphosphorylase / glucose-1-phosphate thymidylyltransferase / UDP-N-acetylgalactosamine diphosphorylase / glucosamine-1-phosphate N-acetyltransferase / galactosamine-1-phosphate N-acetyltransferase: Hrr1229_001610.

## Reaction sequence 2 (genes listed for only part of it)
1) D-Fructose 6-phosphate => D-Glucosamine 6-phosphate. Reaction R00768 (glmS), as in step 1 of reaction sequence 1.
2) D-Glucosamine 6-phosphate <=> D-Galactosamine 6-phosphate. Reaction R12220. No gene is listed for this step.
3) D-Galactosamine 6-phosphate <=> alpha-D-Galactosamine 1-phosphate. Reaction R12221. No gene is listed for this step.
4) alpha-D-Galactosamine 1-phosphate => N-Acetyl-alpha-D-galactosamine 1-phosphate. Acetyl-CoA + alpha-D-Galactosamine 1-phosphate <=> CoA + N-Acetyl-alpha-D-galactosamine 1-phosphate (R12242, EC 2.3.1.276). Catalysed by UDP-N-acetylglucosamine diphosphorylase / glucose-1-phosphate thymidylyltransferase / UDP-N-acetylgalactosamine diphosphorylase / glucosamine-1-phosphate N-acetyltransferase / galactosamine-1-phosphate N-acetyltransferase: Hrr1229_001610.
5) N-Acetyl-alpha-D-galactosamine 1-phosphate <=> UDP-N-acetyl-D-galactosamine. UTP + N-Acetyl-alpha-D-galactosamine 1-phosphate <=> Diphosphate + UDP-N-acetyl-D-galactosamine (R10183, EC 2.7.7.83). Catalysed by UDP-N-acetylglucosamine diphosphorylase / glucose-1-phosphate thymidylyltransferase / UDP-N-acetylgalactosamine diphosphorylase / glucosamine-1-phosphate N-acetyltransferase / galactosamine-1-phosphate N-acetyltransferase: Hrr1229_001610.

## Reaction sequence 3 (genes listed for only part of it)
1) alpha-D-Glucose => alpha-D-Glucose 6-phosphate. ATP + alpha-D-Glucose <=> ADP + alpha-D-Glucose 6-phosphate (R01786, EC 2.7.1.2). Catalysed by glucokinase: Hrr1229_006695.
2) alpha-D-Glucose 6-phosphate <=> D-Glucose 1-phosphate. D-Glucose 1-phosphate <=> alpha-D-Glucose 6-phosphate (R00959, EC 5.4.2.2). Catalysed by phosphomannomutase / phosphoglucomutase: glmM (Hrr1229_009430).
3) D-Glucose 1-phosphate <=> UDP-glucose. Reaction R00289. No gene is listed for this step.

## Further reactions
* UDP-glucose => UDP-glucuronate. UDP-glucose + H2O + 2 NAD+ <=> UDP-glucuronate + 2 NADH + 2 H+ (R00286, EC 1.1.1.22). Catalysed by UDPglucose 6-dehydrogenase: Hrr1229_001700.
* D-Mannose 6-phosphate <=> D-Mannose 1-phosphate (R01818, EC 5.4.2.8). Catalysed by phosphomannomutase / phosphoglucomutase: glmM.
* UDP-glucose <=> UDP-alpha-D-galactose (R00291, EC 5.1.3.2). Catalysed by UDP-glucose 4-epimerase: Hrr1229_001300, Hrr1229_001640, Hrr1229_006075.
* alpha-D-Glucose 6-phosphate <=> beta-D-Fructose 6-phosphate (R02740, EC 5.3.1.9). Catalysed by glucose-6-phosphate isomerase: Hrr1229_009670.
* alpha-D-Glucose 6-phosphate <=> D-Fructose 6-phosphate (R13199, EC 5.3.1.9). Catalysed by glucose-6-phosphate isomerase: Hrr1229_009670.
* D-Glucose 1-phosphate => dTDP-glucose. dTTP + D-Glucose 1-phosphate <=> Diphosphate + dTDP-glucose (R02328, EC 2.7.7.24). Catalysed by glucose-1-phosphate thymidylyltransferase: Hrr1229_001190, Hrr1229_001315, Hrr1229_001605, Hrr1229_015715; UDP-N-acetylglucosamine diphosphorylase / glucose-1-phosphate thymidylyltransferase / UDP-N-acetylgalactosamine diphosphorylase / glucosamine-1-phosphate N-acetyltransferase / galactosamine-1-phosphate N-acetyltransferase: Hrr1229_001610.
* D-Fructose => D-Fructose 6-phosphate. ATP + D-Fructose <=> ADP + D-Fructose 6-phosphate (R00760, EC 2.7.1.4). Catalysed by fructokinase: Hrr1229_011155.

## Compounds on the reference map, across all species
UDP-glucose; D-Glucose; UDP-N-acetyl-alpha-D-glucosamine; UDP-alpha-D-galactose; D-Fructose 6-phosphate; D-Fructose; GDP-mannose; D-Glucose 1-phosphate; CMP-N-acetylneuraminate; N-Acetyl-D-glucosamine; D-Mannose; UDP-glucuronate; D-Xylose; UDP-D-xylose; D-Glucuronate; UDP-N-acetyl-D-galactosamine; D-Arabinose; L-Arabinose; alpha-D-Glucose; N-Acetylneuraminate; D-Mannose 6-phosphate; GDP-L-fucose; D-Glucosamine; D-Galacturonate; D-Glucosamine 6-phosphate; N-Acetyl-D-glucosamine 6-phosphate; GDP-glucose; alpha-D-Galactose 1-phosphate; Chitin; ADP-glucose; CDP-glucose; UDP-D-galacturonate; D-Mannose 1-phosphate; N-Acetyl-D-mannosamine; alpha-D-Glucose 6-phosphate; Pectin; Chitosan; UDP-L-arabinose; GDP-D-mannuronate; alpha-D-Galactose; Ferricytochrome b5; Ferrocytochrome b5; L-Fucose; UDP-N-acetylmuramate; N-Acetyl-D-galactosamine; UDP-N-acetyl-D-mannosamine; CDP-4-dehydro-6-deoxy-D-glucose; GDP-4-dehydro-6-deoxy-D-mannose; UDP-apiose; Chitobiose; CDP-abequose; UDP-L-rhamnose; GDP-L-galactose; 1,4-beta-D-Xylan; Arabinan; N-Acetylmuramate; GDP-6-deoxy-D-talose; L-Fucose 1-phosphate; GDP-6-deoxy-D-mannose; N-Glycoloyl-neuraminate; CDP-3,6-dideoxy-D-glucose; CDP-3,6-dideoxy-D-mannose; CMP-N-glycoloylneuraminate; UDP-alpha-D-galactofuranose; beta-L-Arabinose 1-phosphate; 1-Phospho-alpha-D-galacturonate; UDP-4-dehydro-6-deoxy-D-glucose; N-Acetyl-D-mannosamine 6-phosphate; CDP-4-dehydro-3,6-dideoxy-D-glucose; N-Acetyl-alpha-D-glucosamine 1-phosphate; UDP-N-acetyl-2-amino-2-deoxy-D-glucuronate; UDP-2-acetamido-4-dehydro-2,6-dideoxyglucose; UDP-2-acetamido-4-amino-2,4,6-trideoxy-alpha-D-glucose; UDP-N-acetyl-3-(1-carboxyvinyl)-D-glucosamine; D-Glucuronate 1-phosphate; D-Glucosaminide; alpha-D-Glucosamine 1-phosphate; UDP-N-acetyl-D-mannosaminouronate; N-Acetylneuraminate 9-phosphate; D-Galactosamine 6-phosphate; UDP-6-sulfoquinovose; UDP-N-acetyl-D-galactosaminuronic acid; GDP-L-gulose; UDP-L-Ara4N; UDP-L-Ara4FN; UDP-L-Ara4O; Undecaprenyl phosphate alpha-L-Ara4FN; Undecaprenyl phosphate alpha-L-Ara4N; alpha-D-Arabinopyranose 1-phosphate; N-Acetylmuramic acid 6-phosphate; GDP-D-arabinopyranose; CDP-4-dehydro-3,6-dideoxy-D-glucose epimer; CDP-ascarylose; UDP-4-keto-rhamnose; N-Acetyl-alpha-D-galactosamine 1-phosphate; UDP-L-arabinofuranose; UDP-2,3-diacetamido-2,3-dideoxy-alpha-D-glucuronate; UDP-2,3-diacetamido-2,3-dideoxy-alpha-D-mannuronate; 1,6-Anhydro-N-acetyl-beta-muramate; UDP-2-acetamido-2,6-dideoxy-beta-L-arabino-hexos-4-ulose; UDP-4-amino-4,6-dideoxy-N-acetyl-beta-L-altrosamine; UDP-2,4-bis(acetamido)-2,4,6-trideoxy-beta-L-altropyranose; 2,4-Bis(acetamido)-2,4,6-trideoxy-beta-L-altropyranose; Pseudaminic acid; CMP-pseudaminic acid; UDP-N,N'-diacetylbacillosamine; UDP-2-acetamido-3-amino-2,3-dideoxy-alpha-D-glucuronate; UDP-2-acetamido-2-deoxy-alpha-D-ribo-hex-3-uluronate; N,N'-Diacetyllegionaminate; CMP-N,N'-diacetyllegionaminate; 2,4-Diacetamido-2,4,6-trideoxy-D-mannopyranose; GDP-4-amino-4,6-dideoxy-alpha-D-mannose; GDP-4-acetamido-4,6-dideoxy-alpha-D-mannose; 3-Deoxy-D-glycero-D-galacto-non-2-ulopyranosonate; N-Acetylmuramic acid alpha-1-phosphate; 3-Deoxy-D-glycero-D-galacto-non-2-ulopyranosonate 9-phosphate; CMP-3-deoxy-D-glycero-D-galacto-non-2-ulopyranosonate; alpha-D-Galactosamine 1-phosphate

Name of this pathway: Amino sugar and nucleotide sugar metabolism - Halorubrum sp. CBA1229
KEGG pathway halq00520
Class: Metabolism > Carbohydrate metabolism

## Modules complete in this genome
* UDP-GlcNAc biosynthesis, prokaryotes, Fru-6P => UDP-GlcNAc (M00909)

## Related pathways
* Glycolysis / Gluconeogenesis; Pentose and glucuronate interconversions; Fructose and mannose metabolism; Galactose metabolism; Ascorbate and aldarate metabolism; Starch and sucrose metabolism
